Fructose and mannose metabolism in Calditerrivibrio nitroreducens (strain DSM 19672 / NBRC 101217 / Yu37-1)
Subsystem of Path2Models BMID000000140866, a genome-scale metabolic model of Calditerrivibrio nitroreducens (strain DSM 19672 / NBRC 101217 / Yu37-1). It holds 14 reactions and 24 genes.
The model assigns no subsystems; reactions are grouped by the KEGG pathway of their KEGG reaction, so a group may be only a fragment of its pathway. Arrows are two-way because the pipeline did not curate directions.

reaction | equation | compartment | EC | gene rule | PMID
MNXR2184_i: D-fructose-1,6-bisphosphate D-glyceraldehyde-3-phosphate-lyase (glycerone-phosphate-forming) | D-fructofuranose 1,6-bisphosphate(4-) <=> D-glyceraldehyde 3-phosphate + glycerone phosphate | intracellular | 4.1.2.13 | Calni_1933 or MetaCyc_GHD1_1981_MONOMER | -
MNXR5115_i: D-glyceraldehyde-3-phosphate aldose-ketose-isomerase | glycerone phosphate <=> D-glyceraldehyde 3-phosphate | intracellular | 5.3.1.1 | Calni_1303 or MetaCyc_GHD1_1327_MONOMER | -
MNXR2185_i: D-Fructose 1-phosphate D-glyceraldehyde-3-phosphate-lyase | D-glyceraldehyde + glycerone phosphate <=> D-fructofuranose 1-phosphate(2-) | intracellular | 4.1.2.13 | Calni_1933 or MetaCyc_GHD1_1981_MONOMER | -
MNXR2194_i: L-Fuculose-1-phosphate lactaldehyde-lyase | (S)-lactaldehyde + glycerone phosphate <=> L-fuculose 1-phosphate(2-) | intracellular | 4.1.2.17 | Calni_1478 | -
MNXR39694_i: ATP:D-fructose-6-phosphate 1-phosphotransferase | H(+) + D-fructofuranose 1,6-bisphosphate(4-) + ADP <=> ATP + beta-D-fructofuranose 6-phosphate(2-) | intracellular | 2.7.1.11 | Calni_1216 or Calni_1385 or MetaCyc_GHD1_1240_MONOMER | -
MNXR39683_i: D-Fructose-1,6-bisphosphate 1-phosphohydrolase | H2O + D-fructofuranose 1,6-bisphosphate(4-) <=> beta-D-fructofuranose 6-phosphate(2-) + phosphate | intracellular | 3.1.3.11 | Calni_1385 or Calni_1216 or MetaCyc_GHD1_1418_MONOMER | -
MNXR39690_i: diphosphate:D-fructose-6-phosphate 1-phosphotransferase | H(+) + D-fructofuranose 1,6-bisphosphate(4-) + phosphate <=> diphosphate(3-) + beta-D-fructofuranose 6-phosphate(2-) | intracellular | 2.7.1.90 | Calni_1216 or Calni_1385 | -
MNXR3412_i: GTP:alpha-D-mannose-1-phosphate guanylyltransferase | H(+) + GTP + alpha-D-mannose 1-phosphate(2-) <=> diphosphate(3-) + GDP-alpha-D-mannose | intracellular | 2.7.7.13 | Calni_0991 or Calni_1184 or MetaCyc_GHD1_1206_MONOMER | -
MNXR2783_i: GDP-mannose 4,6-hydro-lyase (GDP-4-dehydro-6-deoxy-D-mannose-forming) | H2O + GDP-4-dehydro-6-deoxy-alpha-D-mannose(2-) <=> GDP-alpha-D-mannose | intracellular | 4.2.1.47 | Calni_1168 or Calni_1961 or MetaCyc_GHD1_1190_MONOMER or MetaCyc_GHD1_2009_MONOMER | -
MNXR55693_i: GDP:D-mannose-1-phosphate guanylyltransferase | H(+) + GDP-alpha-D-mannose + phosphate <=> H(+) + GDP(2-) + alpha-D-mannose 1-phosphate(2-) | intracellular | 2.7.7.22 | Calni_0991 or Calni_1184 | -
MNXR4351_i: D-mannose 6-phosphate 1,6-phosphomutase | alpha-D-mannose 1-phosphate(2-) <=> D-mannopyranose 6-phosphate(2-) | intracellular | 5.4.2.8 | Calni_0991 or Calni_1381 | -
MNXR15097_i: Protein-N(pai)-phosphohistidine:sugar N(pai)-phosphotransferase | 2 H(+) + D-mannopyranose 6-phosphate(2-) + Protein histidine <=> D-mannopyranose + Protein N(pi)-phospho-L-histidine | intracellular | 2.7.1.69 | Calni_1422 or Calni_1423 or Calni_1424 or Calni_1425 | -
MNXR2949_i: ATP:D-mannose 6-phosphotransferase | H(+) + D-mannopyranose 6-phosphate(2-) + ADP <=> D-mannopyranose + ATP | intracellular | 2.7.1.1, 2.7.1.7 | Calni_1422 or Calni_1423 or Calni_1424 or Calni_1425 | -
MNXR2597_i: GDP-L-fucose:NADP+ 4-oxidoreductase (3,5-epimerizing) | H(+) + GDP-4-dehydro-6-deoxy-alpha-D-mannose(2-) + NADPH <=> GDP-beta-L-fucose(2-) + NADP(+) | intracellular | 1.1.1.271 | Calni_1166 or Calni_1962 or MetaCyc_GHD1_1188_MONOMER | -

Genes: Calni_1933, MetaCyc_GHD1_1981_MONOMER, Calni_1303, MetaCyc_GHD1_1327_MONOMER, Calni_1216, Calni_1385, MetaCyc_GHD1_1240_MONOMER, MetaCyc_GHD1_1418_MONOMER, Calni_1422, Calni_1423, Calni_1424, Calni_1425, Calni_0991, Calni_1381, Calni_1166, Calni_1962, MetaCyc_GHD1_1188_MONOMER, Calni_1168, Calni_1961, MetaCyc_GHD1_1190_MONOMER, MetaCyc_GHD1_2009_MONOMER, Calni_1184, MetaCyc_GHD1_1206_MONOMER, Calni_1478